One subsystem of EMBL GEMs Brachybacterium paraconglomeratum LC44, a genome-scale metabolic model of Brachybacterium paraconglomeratum LC44: 33 reactions and 1 gene.
The model file names no subsystems; reactions are grouped by the subsystem or pathway that their identifiers have in BiGG, VMH, KEGG or MetaCyc, so a group may be only a fragment of its pathway.

reaction | equation | compartment | EC | gene rule | PMID
3 hydroxyphenylacetic acid transport via diffusion extracellular to periplasm | 3 Hydroxyphenylacetic acid [extracellular space] <-> 3 Hydroxyphenylacetic acid [periplasm] | several | - | WP_010551854.1 | -
5-Dehydro-D-gluconate transport via diffusion (extracellular to periplasm) | 5-Dehydro-D-gluconate [extracellular space] <-> 5-Dehydro-D-gluconate [periplasm] | several | - | - | -
Adenine transport via diffusion (extracellular to periplasm) | Adenine [extracellular space] <-> Adenine [periplasm] | several | - | - | -
Arsenite transport via diffusion (extracellular to periplasm) | Arsenite [extracellular space] <-> Arsenite [periplasm] | several | - | - | -
L-aspartate transport via diffusion (extracellular to periplasm) | L-Aspartate [extracellular space] <-> L-Aspartate [periplasm] | several | - | - | -
Cadmium (Cd+2) transport via diffusion (extracellular to periplasm) | Cadmium [extracellular space] <-> Cadmium [periplasm] | several | - | - | -
Choline transport via diffusion (extracellular to periplasm) | Choline [extracellular space] <-> Choline [periplasm] | several | - | - | -
Chitobiose transport via diffusion (extracellular to periplasm) | N,N'-diacetylchitobiose [extracellular space] <-> N,N'-diacetylchitobiose [periplasm] | several | - | - | -
L-carnitine transport via diffusion (extracellular to periplasm) | L-Carnitine [extracellular space] <-> L-Carnitine [periplasm] | several | - | - | -
Cytosine transport via diffusion (extracellular to periplasm) | Cytosine [extracellular space] <-> Cytosine [periplasm] | several | - | - | -
L-cysteine transport via diffusion (extracellular to periplasm) | L-Cysteine [extracellular space] <-> L-Cysteine [periplasm] | several | - | - | -
D-Alanine transport via diffusion (extracellular to periplasm) | D-Alanine [extracellular space] <-> D-Alanine [periplasm] | several | - | - | -
D-arabinose transport via diffusion (extracellular to periplasm) | D Arabinose [extracellular space] <-> D Arabinose [periplasm] | several | - | WP_010551854.1 | -
D-lactate transport via diffusion (extracellular to periplasm) | D-Lactate [extracellular space] <-> D-Lactate [periplasm] | several | - | - | -
D-galactose transport via diffusion (extracellular to periplasm) | D-Galactose [extracellular space] <-> D-Galactose [periplasm] | several | - | - | -
Glycine betaine transport via diffusion (extracellular to periplasm) | Glycine betaine [extracellular space] <-> Glycine betaine [periplasm] | several | - | - | -
Glutathione transport via diffusion (extracellular to periplasm) | Reduced glutathione [extracellular space] <-> Reduced glutathione [periplasm] | several | - | - | -
H2O transport via diffusion (extracellular to periplasm) | H2O [extracellular space] <-> H2O [periplasm] | several | - | none (spontaneous) | -
Mercury (Hg+2) transport via diffusion (extracellular to periplasm) | Hg2+ [extracellular space] <-> Hg2+ [periplasm] | several | - | - | -
L-idonate transport via diffusion (extracellular to periplasm) | L-Idonate [extracellular space] <-> L-Idonate [periplasm] | several | - | - | -
Inositol transport via diffusion (extracellular to periplasm) | Myo-Inositol [extracellular space] <-> Myo-Inositol [periplasm] | several | - | - | -
L-lactate transport via diffusion (extracellular to periplasm) | L-Lactate [extracellular space] <-> L-Lactate [periplasm] | several | - | - | -
Magnesium (Mg+2) transport via diffusion (extracellular to periplasm) | Magnesium [extracellular space] <-> Magnesium [periplasm] | several | - | - | -
Ammonia transport via diffusion (extracellular to periplasm) | Ammonium [extracellular space] <-> Ammonium [periplasm] | several | - | none (spontaneous) | -
L-phenylalanine transport via diffusion (extracellular to periplasm) | L-Phenylalanine [extracellular space] <-> L-Phenylalanine [periplasm] | several | - | - | -
Propionate transport via diffusion | Propionate (n-C3:0) [extracellular space] <-> Propionate (n-C3:0) [periplasm] | several | - | - | -
Putrescine transport via diffusion (extracellular to periplasm) | Putrescine [extracellular space] <-> Putrescine [periplasm] | several | - | - | -
Raffinose transport transport via diffusion extracellular to periplasm | Raffinose [extracellular space] <-> Raffinose [periplasm] | several | - | WP_010551854.1 | -
L-serine transport via diffusion (extracellular to periplasm) | L-Serine [extracellular space] <-> L-Serine [periplasm] | several | - | - | -
Shikimate transport via diffusion (extracellular to periplasm) | Shikimate [extracellular space] <-> Shikimate [periplasm] | several | - | - | -
L-tryptophan transport via diffusion (extracellular to periplasm) | L-Tryptophan [extracellular space] <-> L-Tryptophan [periplasm] | several | - | - | -
Uracil transport via diffusion (extracellular to periplasm) | Uracil [extracellular space] <-> Uracil [periplasm] | several | - | - | -
D-xylose transport via diffusion (extracellular to periplasm) | D-Xylose [extracellular space] <-> D-Xylose [periplasm] | several | - | - | -

Subsystem: Transport, Outer Membrane Porin